Path2Models BMID000000141025: Lysine degradation
Organism: Buchnera aphidicola subsp. Cinara cedri (strain Cc)
2 reactions and 2 genes.
The model assigns no subsystems; reactions are grouped by the KEGG pathway of their KEGG reaction, so a group may be only a fragment of its pathway. Arrows are two-way because the pipeline did not curate directions.

- 2 H(+) + 2-oxoadipate(2-) + Enzyme N6-(lipoyl)lysine <-> CO(2) + [Dihydrolipoyllysine-residue succinyltransferase] S-glutaryldihydrolipoyllysine in the intracellular. 2-Oxoadipate:lipoamde 2-oxidoreductase(decarboxylating and acceptor-succinylating) (EC 1.2.4.2), encoded by BCc_184.
- dihydrolipoylprotein + glutaryl-CoA(5-) <-> CoA + [Dihydrolipoyllysine-residue succinyltransferase] S-glutaryldihydrolipoyllysine in the intracellular. Glutaryl-CoA:dihydrolipoamide S-succinyltransferase (EC 2.3.1.61), encoded by BCc_185.

Genes: BCc_184, BCc_185